One subsystem of AGORA2 Escherichia coli 174750, a genome-scale metabolic model of Escherichia coli 174750, version 2.01: 15 reactions and 18 genes.

1. 3,4-Dihydroxy-2-butanone-4-phosphate synthase, EC 4.1.99.12
   D-ribulose 5-phosphate(2-) -> 3,4-dihydroxy-2-butanone 4-phosphate + Formate + proton  (cytosol)
   Genes: 1125634.3.3780_6.peg
   MetaNetX MNXR26412

2. riboflavin synthase, EC 2.5.1.9
   4-(1-D-Ribitylamino)-5-aminouracil + 3,4-dihydroxy-2-butanone 4-phosphate -> 6,7-Dimethyl-8-(1-D-ribityl)lumazine + 2 Water + hydrogenphosphate  (cytosol)
   Genes: 1125634.3.918_8.peg
   MetaNetX MNXR82301

3. riboflavin synthase, EC 2.5.1.9
   2 6,7-Dimethyl-8-(1-D-ribityl)lumazine -> 4-(1-D-Ribitylamino)-5-aminouracil + Riboflavin  (cytosol)
   Genes: 1125634.3.2155_10.peg
   MetaNetX MNXR84099

4. CTP:riboflavin 5-phosphotransferase
   CTP + Riboflavin <-> CDP + FMN + proton  (cytosol)
   Genes: WP_001300387.1

5. FMN Adenylyltransferase, EC 2.7.7.2
   ATP + FMN + proton -> Flavin adenine dinucleotide oxidized + Diphosphate  (cytosol)
   Genes: 1125634.3.543_17_19.peg
   Rhea 17240; KEGG R00161; MetaNetX MNXR95501

6. FMN reductase, EC 1.5.1.29
   FMN + proton + Nicotinamide adenine dinucleotide - reduced -> Reduced FMN + Nicotinamide adenine dinucleotide  (cytosol)
   Genes: WP_001028083.1 or EC174750_RS17525
   MetaNetX MNXR69003

7. Riboflavin Kinase, EC 2.7.1.26
   ATP + Riboflavin -> ADP + FMN + proton  (cytosol)
   Genes: 1125634.3.543_17_19.peg
   KEGG R00549; MetaNetX MNXR103429

8. diaminohydroxyphosphoribosylaminopryrimidine deaminase (25drapp), EC 3.5.4.26
   2,5-Diamino-6-(ribosylamino)-4-(3H)-pyrimidinone 5-phosphate + Water + proton -> 5-Amino-6-(5-phosphoribosylamino)uracil + Ammonium  (cytosol)
   Genes: 1125634.3.917_2_5.peg

9. 5-amino-6-(5-phosphoribosylamino)uracil reductase, EC 1.1.1.193
   5-Amino-6-(5-phosphoribosylamino)uracil + proton + Nicotinamide adenine dinucleotide phosphate - reduced -> 5-Amino-6-(5-phosphoribitylamino)uracil + Nicotinamide adenine dinucleotide phosphate  (cytosol)
   Genes: 1125634.3.917_2_5.peg
   MetaNetX MNXR745

10. pyrimidine phosphatase, EC 3.1.3.-
   5-Amino-6-(5-phosphoribitylamino)uracil + Water -> 4-(1-D-Ribitylamino)-5-aminouracil + hydrogenphosphate  (cytosol)
   MetaNetX MNXR4352

11. Ferroxidase, EC 1.16.3.1
   4 Fe2+ + 4 proton + O2 -> 4 Fe3+ + 2 Water  (cytosol)
   Genes: EC174750_RS18315
   MetaNetX MNXR2250

12. GTP cyclohydrolase II, EC 3.5.4.25
   GTP + 3 Water -> 2,5-Diamino-6-hydroxy-4-(5-phosphoribosylamino)-pyrimidine + Formate + 2 proton + Diphosphate  (cytosol)
   Genes: 1125634.3.1791.peg
   MetaNetX MNXR2835

13. diaminohydroxyphosphoribosylaminopyrimidine deaminase, EC 3.5.4.26
   2,5-Diamino-6-hydroxy-4-(5-phosphoribosylamino)-pyrimidine + Water + proton -> 5-Amino-6-(5-phosphoribosylamino)uracil + Ammonium  (cytosol)
   Genes: (EC174750_RS20055 and EC174750_RS20055) or (WP_004017782.1 or EC174750_RS07905)
   MetaNetX MNXR82287

14. GTP diphosphokinase, EC 2.7.6.5
   ATP + GTP -> AMP + Guanosine 3-diphosphate 5-triphosphate + proton  (cytosol)
   Genes: EC174750_RS08365 or EC174750_RS03820 or WP_000226815.1
   MetaNetX MNXR69192

15. 5-Nucleotidase (dTMP), EC 3.1.3.35, 3.1.3.5, 3.1.3.89
   Water + NMN -> hydrogenphosphate + N-Ribosylnicotinamide  (cytosol)
   Genes: EC174750_RS19735 or EC174750_RS0126910
   MetaNetX MNXR15016

Genes: 1125634.3.917_2_5.peg, 1125634.3.3780_6.peg, EC174750_RS20055, WP_004017782.1, EC174750_RS07905, EC174750_RS18315, 1125634.3.543_17_19.peg, WP_001028083.1, EC174750_RS17525, 1125634.3.1791.peg, EC174750_RS08365, EC174750_RS03820, WP_000226815.1, EC174750_RS19735, EC174750_RS0126910, WP_001300387.1, 1125634.3.918_8.peg, 1125634.3.2155_10.peg

Subsystem: Vitamin B2 metabolism